One subsystem of Path2Models BMID000000140943, a genome-scale metabolic model of Mycoplasma arthritidis (strain 158L3-1): 13 reactions and 17 genes.
The model assigns no subsystems; reactions are grouped by the KEGG pathway of their KEGG reaction, so a group may be only a fragment of its pathway. Arrows are two-way because the pipeline did not curate directions.

1. 2-deoxy-D-ribose 1-phosphate 1,5-phosphomutase, EC 5.4.2.7
   2-deoxy-alpha-D-ribose 1-phosphate(2-) <=> 2-deoxy-D-ribofuranose 5-phosphate(2-)  (intracellular)
   Genes: MARTH_orf033 or MetaCyc_GHIZ_32_MONOMER

2. 2-deoxy-D-ribose-5-phosphate acetaldehyde-lyase (D-glyceraldehyde-3-phosphate-forming), EC 4.1.2.4
   D-glyceraldehyde 3-phosphate + acetaldehyde <=> 2-deoxy-D-ribofuranose 5-phosphate(2-)  (intracellular)
   Genes: MARTH_orf239 or MetaCyc_GHIZ_186_MONOMER

3. ATP:D-ribose-5-phosphate diphosphotransferase, EC 2.7.6.1
   H(+) + AMP + 5-phosphoribosyl diphosphate <=> ATP + D-ribose 5-phosphate  (intracellular)
   Genes: MARTH_orf112 or MetaCyc_GHIZ_87_MONOMER

4. D-Ribose 1,5-phosphomutase, EC 5.4.2.2, 5.4.2.7
   alpha-D-ribose 1-phosphate(2-) <=> D-ribose 5-phosphate  (intracellular)
   Genes: MARTH_orf033 or MetaCyc_GHIZ_32_MONOMER

5. Sedoheptulose-7-phosphate:D-glyceraldehyde-3-phosphate glycolaldehyde transferase, EC 2.2.1.1
   sedoheptulose 7-phosphate(2-) + D-glyceraldehyde 3-phosphate <=> D-xylulose 5-phosphate(2-) + D-ribose 5-phosphate  (intracellular)
   Genes: MARTH_orf277 or MetaCyc_GHIZ_229_MONOMER

6. D-ribose-5-phosphate aldose-ketose-isomerase, EC 5.3.1.20, 5.3.1.6
   D-ribulose 5-phosphate(2-) <=> D-ribose 5-phosphate  (intracellular)
   Genes: MARTH_orf654 or MetaCyc_GHIZ_487_MONOMER

7. D-Ribulose-5-phosphate 3-epimerase, EC 5.1.3.1
   D-xylulose 5-phosphate(2-) <=> D-ribulose 5-phosphate(2-)  (intracellular)
   Genes: MARTH_orf719 or MetaCyc_GHIZ_546_MONOMER

8. D-Fructose 6-phosphate:D-glyceraldehyde-3-phosphate glycolaldehyde transferase, EC 2.2.1.1
   D-xylulose 5-phosphate(2-) + D-erythrose 4-phosphate(2-) <=> D-glyceraldehyde 3-phosphate + beta-D-fructofuranose 6-phosphate(2-)  (intracellular)
   Genes: MARTH_orf277 or MetaCyc_GHIZ_229_MONOMER

9. D-Xylulose 5-phosphate D-glyceraldehyde-3-phosphate-lyase (adding phosphate; acetyl-phosphate-forming), EC 4.1.2.22, 4.1.2.9
   H2O + acetyl phosphate(2-) + D-glyceraldehyde 3-phosphate <=> D-xylulose 5-phosphate(2-) + phosphate  (intracellular)
   Genes: MARTH_orf448 or MetaCyc_GHIZ_358_MONOMER

10. sedoheptulose-7-phosphate:D-glyceraldehyde-3-phosphate glyceronetransferase, EC 2.2.1.2
   D-erythrose 4-phosphate(2-) + beta-D-fructofuranose 6-phosphate(2-) <=> sedoheptulose 7-phosphate(2-) + D-glyceraldehyde 3-phosphate  (intracellular)

11. D-glyceraldehyde 3-phosphate:NADP+ oxidoreductase, EC 1.2.1.9
   H2O + NADP(+) + D-glyceraldehyde 3-phosphate <=> 2 H(+) + 3-phospho-D-glycerate + NADPH  (intracellular)
   Genes: MetaCyc_GHIZ_569_MONOMER

12. alpha-D-Glucose 6-phosphate ketol-isomerase, EC 5.3.1.9
   beta-D-fructofuranose 6-phosphate(2-) <=> alpha-D-glucose 6-phosphate(2-)  (intracellular)
   Genes: MARTH_orf108 or MetaCyc_GHIZ_83_MONOMER

13. alpha-D-Glucose 6-phosphate ketol-isomerase, EC 5.1.3.15, 5.3.1.9
   alpha-D-glucose 6-phosphate(2-) <=> beta-D-glucose 6-phosphate(2-)  (intracellular)
   Genes: MARTH_orf108

Genes: MARTH_orf108, MetaCyc_GHIZ_83_MONOMER, MARTH_orf033, MetaCyc_GHIZ_32_MONOMER, MARTH_orf239, MetaCyc_GHIZ_186_MONOMER, MARTH_orf112, MetaCyc_GHIZ_87_MONOMER, MARTH_orf277, MetaCyc_GHIZ_229_MONOMER, MARTH_orf654, MetaCyc_GHIZ_487_MONOMER, MARTH_orf719, MetaCyc_GHIZ_546_MONOMER, MARTH_orf448, MetaCyc_GHIZ_358_MONOMER, MetaCyc_GHIZ_569_MONOMER

Subsystem: Pentose phosphate pathway